Transport reactions in Homo sapiens (part 19 of 19)
Subsystem of blankName (QuantitativeBiology/ai-hackathon-humangem), a genome-scale metabolic model of Homo sapiens. It holds 4157 reactions and 563 genes.

4033. Transport of Palmitoleoyl-Carnitine
   Na+ [cytosol] + palmitoleoyl-carnitine [cytosol] → Na+ [extracellular] + palmitoleoyl-carnitine [extracellular]
   Genes: SLC22A5

4034. Transport of Palmitoleoyl-Carnitine
   palmitoleoyl-carnitine [extracellular] ⇌ palmitoleoyl-carnitine [cytosol]

4035. Transport of Tetradecanoyl Carnitine, Sodium Symport, EC 3.1.1.4
   Na+ [cytosol] + tetradecenoylcarnitine(5) [cytosol] ⇌ Na+ [extracellular] + tetradecenoylcarnitine(5) [extracellular]

4036. Transport of Tetradecanoyl Carnitine
   tetradecenoylcarnitine(5) [extracellular] ⇌ tetradecenoylcarnitine(5) [cytosol]
   Evidence: PMID 19720082

4037. Transport of 12-Hydroperoxyeicosa-5, 8, 10, 14-Tetraenoate, by FATP, EC 3.1.1.4
   12(S)-HPETE [cytosol] + ATP [cytosol] + H2O [cytosol] → 12(S)-HPETE [extracellular] + ADP [cytosol] + H+ [cytosol] + Pi [cytosol]
   Evidence: PMID 9831619, 5555776, 23104810

4038. Transport of 12-Hydroperoxyeicosa-5, 8, 10, 14-Tetraenoate, by Diffusion
   12(S)-HPETE [extracellular] → 12(S)-HPETE [cytosol]
   Evidence: PMID 17494091, 17164132, 8593700

4039. Transport of 15(S)-HPETE, Active Transport, EC 3.1.1.4
   15(S)-HPETE [cytosol] + ATP [cytosol] + H2O [cytosol] → ADP [cytosol] + H+ [cytosol] + Pi [cytosol] + 15(S)-HPETE [extracellular]
   Evidence: PMID 23104810

4040. Transport of 15(S)-HPETE, Diffusion
   15(S)-HPETE [extracellular] → 15(S)-HPETE [cytosol]
   Evidence: PMID 17494091, 17164132, 8593700

4041. Transport of 5-Amino-4-Oxopentanoate, Proton Symport, EC 3.1.1.4
   5-aminolevulinate [cytosol] + 2 H+ [cytosol] ⇌ 2 H+ [extracellular] + 5-aminolevulinate [extracellular]
   Genes: SLC15A1
   Evidence: PMID 19789362

4042. 5-Aminolevulinate Transport in via Proton Symport
   H+ [extracellular] + 5-aminolevulinate [extracellular] → 5-aminolevulinate [cytosol] + H+ [cytosol]
   Genes: SLC15A1 or SLC36A1
   Evidence: PMID 19789362

4043. Transport of 11, 12-EET, FATP
   11,12-EET [cytosol] + ATP [cytosol] + H2O [cytosol] → ADP [cytosol] + H+ [cytosol] + Pi [cytosol] + 11,12-EET [extracellular]
   Evidence: PMID 23104810

4044. Transport of 11, 12-EET, Diffusion
   11,12-EET [extracellular] → 11,12-EET [cytosol]
   Evidence: PMID 17494091, 17164132, 8593700

4045. Transport of 14, 15-EET, Active Transport
   14,15-EET [cytosol] + ATP [cytosol] + H2O [cytosol] → ADP [cytosol] + H+ [cytosol] + Pi [cytosol] + 14,15-EET [extracellular]
   Evidence: PMID 9831619, 5555776, 23104810

4046. Transport of 14, 15-EET, Diffusion
   14,15-EET [extracellular] → 14,15-EET [cytosol]
   Evidence: PMID 17494091, 17164132, 8593700

4047. Transport of 12S-HHT, FATP
   12(S)-HHT [cytosol] + ATP [cytosol] + H2O [cytosol] → ADP [cytosol] + H+ [cytosol] + Pi [cytosol] + 12(S)-HHT [extracellular]
   Evidence: PMID 24653705, 9831619, 5555776, 23104810

4048. Transport of 12S-HHT by Diffusion
   12(S)-HHT [extracellular] → 12(S)-HHT [cytosol]
   Evidence: PMID 17494091, 17164132, 8593700

4049. Transport of 15-Hydroxy- (8Z, 11Z, 13E)-Eicosatrienoate, Active Transport
   15(S)-HETrE [cytosol] + ATP [cytosol] + H2O [cytosol] → ADP [cytosol] + H+ [cytosol] + Pi [cytosol] + 15(S)-HETrE [extracellular]
   Evidence: PMID 24653705, 9831619, 5555776, 23104810

4050. Transport of 15-Hydroxy- (8Z, 11Z, 13E)-Eicosatrienoate, Active
   ATP [cytosol] + H2O [cytosol] + 15(S)-HETrE [extracellular] → 15(S)-HETrE [cytosol] + ADP [cytosol] + H+ [cytosol] + Pi [cytosol]
   Genes: SLC27A5 or SLC27A6 or SLC27A1 or SLC27A2 or SLC27A3 or SLC27A4
   Evidence: PMID 16868315, 17901542, 16357361, 17495600

4051. Transport of 15(S)-HEPE, Active Transport
   15(S)-HEPE [cytosol] + ATP [cytosol] + H2O [cytosol] → ADP [cytosol] + H+ [cytosol] + Pi [cytosol] + 15(S)-HEPE [extracellular]
   Evidence: PMID 24653705, 9831619, 5555776, 23104810

4052. Transport of 15(S)-HEPE, Diffusion
   15(S)-HEPE [extracellular] → 15(S)-HEPE [cytosol]
   Evidence: PMID 17494091, 17164132, 8593700

4053. Transport of 14, 15-DIHETE, Active Transport
   14,15-DiHETE [cytosol] + ATP [cytosol] + H2O [cytosol] → ADP [cytosol] + H+ [cytosol] + Pi [cytosol] + 14,15-DiHETE [extracellular]
   Evidence: PMID 24653705, 9831619, 5555776, 23104810

4054. Transport of 14, 15-DIHETE, Diffusion
   14,15-DiHETE [extracellular] → 14,15-DiHETE [cytosol]
   Evidence: PMID 17494091, 17164132, 8593700

4055. Transport of Thromboxane B2
   ATP [cytosol] + H2O [cytosol] + thromboxane B2 [cytosol] → ADP [cytosol] + H+ [cytosol] + Pi [cytosol] + thromboxane B2 [extracellular]
   Evidence: PMID 15070098

4056. Transport of L-Normetanephrine
   normetanephrine [extracellular] ⇌ normetanephrine [cytosol]
   Evidence: PMID 24870542

4057. L-Normetanephrine Seceretion via Secretory Vesicle (ATP Driven)
   2 ATP [cytosol] + 2 H2O [cytosol] + 3 normetanephrine [cytosol] → 2 ADP [cytosol] + 2 H+ [cytosol] + 2 Pi [cytosol] + 3 normetanephrine [extracellular]
   Evidence: PMID 21749716

4058. N-Acetylneuraminate Proton Symport, EC 3.1.4.12
   H+ [extracellular] + N-acetylneuraminate [extracellular] → H+ [cytosol] + N-acetylneuraminate [cytosol]
   Evidence: PMID 21749716

4059. N-Acetylneuraminate Export
   N-acetylneuraminate [cytosol] → N-acetylneuraminate [extracellular]
   Evidence: PMID 25901891

4060. Transport of 1-Docosahexenoylglycerophosphocholine (Delta 4, 7, 10, 13, 16, 19), Sn1-Lpc (22:6), EC 3.6.3.44, 3.6.3.1
   ATP [cytosol] + H2O [cytosol] + 1-Docosahexenoylglycerophosphocholine (Delta 4, 7, 10, 13, 16, 19), Sn1-Lpc (22:6) [cytosol] → ADP [cytosol] + H+ [cytosol] + Pi [cytosol] + 1-Docosahexenoylglycerophosphocholine (Delta 4, 7, 10, 13, 16, 19), Sn1-Lpc (22:6) [extracellular]
   Genes: ABCB4 or ATP8B1 or ATP8B2 or ABCA1 or ATP10A
   Evidence: PMID 9070263, 11355874, 25947375

4061. Transport of 1-Docosahexenoylglycerophosphocholine (Delta 4, 7, 10, 13, 16, 19), Sn1-Lpc (22:6), Vescicular, EC 3.6.3.44, 3.6.3.1
   1-Docosahexenoylglycerophosphocholine (Delta 4, 7, 10, 13, 16, 19), Sn1-Lpc (22:6) [extracellular] → 1-Docosahexenoylglycerophosphocholine (Delta 4, 7, 10, 13, 16, 19), Sn1-Lpc (22:6) [cytosol]
   Evidence: PMID 10856719

4062. Transport of 2-Linoleoylglycerophosphocholine, EC 3.6.3.44, 3.6.3.1
   ATP [cytosol] + H2O [cytosol] + 2-Linoleoylglycerophosphocholine [cytosol] → ADP [cytosol] + H+ [cytosol] + Pi [cytosol] + 2-Linoleoylglycerophosphocholine [extracellular]
   Genes: ABCB4 or ATP8B1 or ATP8B2 or ABCA1 or ATP10A
   Evidence: PMID 9070263, 11355874, 25947375

4063. Transport of 2-Linoleoylglycerophosphocholine, Vescicular
   2-Linoleoylglycerophosphocholine [extracellular] → 2-Linoleoylglycerophosphocholine [cytosol]
   Evidence: PMID 10856719

4064. Transport of 2-Oleoylglycerophosphocholine, EC 3.6.3.44, 3.6.3.1
   ATP [cytosol] + H2O [cytosol] + 2-Oleoylglycerophosphocholine [cytosol] → ADP [cytosol] + H+ [cytosol] + Pi [cytosol] + 2-Oleoylglycerophosphocholine [extracellular]
   Genes: ABCB4 or ATP8B1 or ATP8B2 or ABCA1 or ATP10A
   Evidence: PMID 9070263, 11355874, 25947375

4065. Transport of 2-Oleoylglycerophosphocholine, Vescicular
   2-Oleoylglycerophosphocholine [extracellular] → 2-Oleoylglycerophosphocholine [cytosol]
   Evidence: PMID 10856719

4066. Transport of 2-Stearoylglycerophosphocholine, EC 3.6.3.44, 3.6.3.1
   ATP [cytosol] + H2O [cytosol] + 2-Stearoylglycerophosphocholine [cytosol] → ADP [cytosol] + H+ [cytosol] + Pi [cytosol] + 2-Stearoylglycerophosphocholine [extracellular]
   Genes: ABCB4 or ATP8B1 or ATP8B2 or ABCA1 or ATP10A
   Evidence: PMID 9070263, 11355874, 25947375

4067. Transport of 2-Stearoylglycerophosphocholine, Vescicular
   2-Stearoylglycerophosphocholine [extracellular] → 2-Stearoylglycerophosphocholine [cytosol]
   Evidence: PMID 10856719

4068. Transport of 1-Arachidonoyl-Glycero-3-Phosphocholine, EC 3.6.3.44, 3.6.3.1
   ATP [cytosol] + H2O [cytosol] + 1-Arachidonoyl-Glycero-3-Phosphocholine [cytosol] → ADP [cytosol] + H+ [cytosol] + Pi [cytosol] + 1-Arachidonoyl-Glycero-3-Phosphocholine [extracellular]
   Genes: ABCB4 or ATP8B1 or ATP8B2 or ABCA1 or ATP10A
   Evidence: PMID 9070263, 11355874, 25947375

4069. Transport of 1-Arachidonoyl-Glycero-3-Phosphocholine, Vescicular
   1-Arachidonoyl-Glycero-3-Phosphocholine [extracellular] → 1-Arachidonoyl-Glycero-3-Phosphocholine [cytosol]
   Evidence: PMID 10856719

4070. Transport of 1-Docosahexaenoylglycerophosphocholine, EC 3.6.3.44, 3.6.3.1
   ATP [cytosol] + H2O [cytosol] + 1-Docosahexaenoylglycerophosphocholine [cytosol] → ADP [cytosol] + H+ [cytosol] + Pi [cytosol] + 1-Docosahexaenoylglycerophosphocholine [extracellular]
   Genes: ABCB4 or ATP8B1 or ATP8B2 or ABCA1 or ATP10A
   Evidence: PMID 9070263, 11355874, 25947375

4071. Transport of 1-Docosahexaenoylglycerophosphocholine, Vescicular
   1-Docosahexaenoylglycerophosphocholine [extracellular] → 1-Docosahexaenoylglycerophosphocholine [cytosol]
   Evidence: PMID 10856719

4072. Transport of 1-Eicosadienoylglycerophosphocholine (Delta 11, 14), EC 3.6.3.44, 3.6.3.1
   ATP [cytosol] + H2O [cytosol] + 1-Eicosadienoylglycerophosphocholine (Delta 11,14) [cytosol] → ADP [cytosol] + H+ [cytosol] + Pi [cytosol] + 1-Eicosadienoylglycerophosphocholine (Delta 11,14) [extracellular]
   Genes: ABCB4 or ATP8B1 or ATP8B2 or ABCA1 or ATP10A
   Evidence: PMID 9070263, 11355874, 25947375

4073. Transport of 1-Eicosadienoylglycerophosphocholine (Delta 11, 14), Vescicular
   1-Eicosadienoylglycerophosphocholine (Delta 11,14) [extracellular] → 1-Eicosadienoylglycerophosphocholine (Delta 11,14) [cytosol]
   Evidence: PMID 10856719

4074. Transport of 1-Eicosatrienoylglycerophosphocholine (Delta 11, 14, 17), EC 3.6.3.44, 3.6.3.1
   ATP [cytosol] + H2O [cytosol] + 1-Eicosatrienoylglycerophosphocholine (Delta 11, 14, 17) [cytosol] → ADP [cytosol] + H+ [cytosol] + Pi [cytosol] + 1-Eicosatrienoylglycerophosphocholine (Delta 11, 14, 17) [extracellular]
   Genes: ABCB4 or ATP8B1 or ATP8B2 or ABCA1 or ATP10A
   Evidence: PMID 9070263, 11355874, 25947375

4075. Transport of 1-Eicosatrienoylglycerophosphocholine (Delta 11, 14, 17), Vescicular
   1-Eicosatrienoylglycerophosphocholine (Delta 11, 14, 17) [extracellular] → 1-Eicosatrienoylglycerophosphocholine (Delta 11, 14, 17) [cytosol]
   Evidence: PMID 10856719

4076. Transport of 1-Heptadecanoylglycerophosphocholine, EC 3.6.3.44, 3.6.3.1
   ATP [cytosol] + H2O [cytosol] + 1-Heptadecanoylglycerophosphocholine [cytosol] → ADP [cytosol] + H+ [cytosol] + Pi [cytosol] + 1-Heptadecanoylglycerophosphocholine [extracellular]
   Genes: ABCB4 or ATP8B1 or ATP8B2 or ABCA1 or ATP10A
   Evidence: PMID 9070263, 11355874, 25947375

4077. Transport of 1-Heptadecanoylglycerophosphocholine, Vescicular
   1-Heptadecanoylglycerophosphocholine [extracellular] → 1-Heptadecanoylglycerophosphocholine [cytosol]
   Evidence: PMID 10856719

4078. Transport of 1-Linoleoylglycerophosphocholine (Delta 9, 12), EC 3.6.3.44, 3.6.3.1
   ATP [cytosol] + H2O [cytosol] + 1-Linoleoylglycerophosphocholine (Delta 9,12) [cytosol] → ADP [cytosol] + H+ [cytosol] + Pi [cytosol] + 1-Linoleoylglycerophosphocholine (Delta 9,12) [extracellular]
   Genes: ABCB4 or ATP8B1 or ATP8B2 or ABCA1 or ATP10A
   Evidence: PMID 9070263, 11355874, 25947375

4079. Transport of 1-Linoleoylglycerophosphocholine (Delta 9, 12), Vescicular, EC 3.6.3.44, 3.6.3.1
   1-Linoleoylglycerophosphocholine (Delta 9,12) [extracellular] → 1-Linoleoylglycerophosphocholine (Delta 9,12) [cytosol]
   Evidence: PMID 10856719

4080. Transport of 1-Myristoylglycerophosphocholine, EC 3.6.3.44, 3.6.3.1
   ATP [cytosol] + H2O [cytosol] + 1-Myristoylglycerophosphocholine [cytosol] → ADP [cytosol] + H+ [cytosol] + Pi [cytosol] + 1-Myristoylglycerophosphocholine [extracellular]
   Genes: ABCB4 or ATP8B1 or ATP8B2 or ABCA1 or ATP10A
   Evidence: PMID 9070263, 11355874, 25947375

4081. Transport of 1-Myristoylglycerophosphocholine, Vescicular
   1-Myristoylglycerophosphocholine [extracellular] → 1-Myristoylglycerophosphocholine [cytosol]
   Evidence: PMID 10856719

4082. Transport of 1-Pentadecanoylglycerophosphocholine, Sn1-Lpc (15:0), EC 3.6.3.44, 3.6.3.1
   ATP [cytosol] + H2O [cytosol] + 1-Pentadecanoylglycerophosphocholine, Sn1-Lpc (15:0) [cytosol] → ADP [cytosol] + H+ [cytosol] + Pi [cytosol] + 1-Pentadecanoylglycerophosphocholine, Sn1-Lpc (15:0) [extracellular]
   Genes: ABCB4 or ATP8B1 or ATP8B2 or ABCA1 or ATP10A
   Evidence: PMID 9070263, 11355874, 25947375

4083. Transport of 1-Pentadecanoylglycerophosphocholine, Sn1-Lpc (15:0), Vescicular
   1-Pentadecanoylglycerophosphocholine, Sn1-Lpc (15:0) [extracellular] → 1-Pentadecanoylglycerophosphocholine, Sn1-Lpc (15:0) [cytosol]
   Evidence: PMID 10856719

4084. Transport of 1-Octadeca-Trienoylglycerophosphocholine, Sn1-Lpc (18:3, Delta 9, 12, 15), EC 3.6.3.44, 3.6.3.1
   ATP [cytosol] + H2O [cytosol] + 1-Octadeca-Trienoylglycerophosphocholine, Sn1-Lpc (18:3, Delta 9, 12, 15) [cytosol] → ADP [cytosol] + H+ [cytosol] + Pi [cytosol] + 1-Octadeca-Trienoylglycerophosphocholine, Sn1-Lpc (18:3, Delta 9, 12, 15) [extracellular]
   Genes: ABCB4 or ATP8B1 or ATP8B2 or ABCA1 or ATP10A
   Evidence: PMID 9070263, 11355874, 25947375

4085. Transport of 1-Octadeca-Trienoylglycerophosphocholine, Sn1-Lpc (18:3, Delta 9, 12, 15), Vescicular
   1-Octadeca-Trienoylglycerophosphocholine, Sn1-Lpc (18:3, Delta 9, 12, 15) [extracellular] → 1-Octadeca-Trienoylglycerophosphocholine, Sn1-Lpc (18:3, Delta 9, 12, 15) [cytosol]
   Evidence: PMID 10856719

4086. Transport of 1-Octadeca-Trienoylglycerophosphocholine, Sn1-Lpc (18:3, Delta 6, 9, 12), EC 3.6.3.44, 3.6.3.1
   ATP [cytosol] + H2O [cytosol] + 1-Octadeca-Trienoylglycerophosphocholine, Sn1-Lpc (18:3, Delta 6, 9, 12) [cytosol] → ADP [cytosol] + H+ [cytosol] + Pi [cytosol] + 1-Octadeca-Trienoylglycerophosphocholine, Sn1-Lpc (18:3, Delta 6, 9, 12) [extracellular]
   Genes: ABCB4 or ATP8B1 or ATP8B2 or ABCA1 or ATP10A
   Evidence: PMID 9070263, 11355874, 25947375

4087. Transport of 1-Octadeca-Trienoylglycerophosphocholine, Sn1-Lpc (18:3, Delta 6, 9, 12), Vescicular
   1-Octadeca-Trienoylglycerophosphocholine, Sn1-Lpc (18:3, Delta 6, 9, 12) [extracellular] → 1-Octadeca-Trienoylglycerophosphocholine, Sn1-Lpc (18:3, Delta 6, 9, 12) [cytosol]
   Evidence: PMID 10856719

4088. Transport of 1-NoNADecanoylglycerophosphocholine, Sn1-Lpc (19:0), EC 3.6.3.44, 3.6.3.1
   ATP [cytosol] + H2O [cytosol] + 1-Nonadecanoylglycerophosphocholine, Sn1-Lpc (19:0) [cytosol] → ADP [cytosol] + H+ [cytosol] + Pi [cytosol] + 1-Nonadecanoylglycerophosphocholine, Sn1-Lpc (19:0) [extracellular]
   Genes: ABCB4 or ATP8B1 or ATP8B2 or ABCA1 or ATP10A
   Evidence: PMID 9070263, 11355874, 25947375

4089. Transport of 1-NoNADecanoylglycerophosphocholine, Sn1-Lpc (19:0), Vescicular, EC 3.6.3.44, 3.6.3.1
   1-Nonadecanoylglycerophosphocholine, Sn1-Lpc (19:0) [extracellular] → 1-Nonadecanoylglycerophosphocholine, Sn1-Lpc (19:0) [cytosol]
   Evidence: PMID 10856719

4090. Transport of 1-Eicosenoylglycerophosphocholine (Delta 11) , Sn1-Lpc (20:1), EC 3.6.3.44, 3.6.3.1
   ATP [cytosol] + H2O [cytosol] + 1-Eicosenoylglycerophosphocholine (Delta 11) ,Sn1-Lpc (20:1) [cytosol] → ADP [cytosol] + H+ [cytosol] + Pi [cytosol] + 1-Eicosenoylglycerophosphocholine (Delta 11) ,Sn1-Lpc (20:1) [extracellular]
   Genes: ABCB4 or ATP8B1 or ATP8B2 or ABCA1 or ATP10A
   Evidence: PMID 9070263, 11355874, 25947375

4091. Transport of 1-Eicosenoylglycerophosphocholine (Delta 11) , Sn1-Lpc (20:1), Vescicular, EC 3.6.3.44, 3.6.3.1
   1-Eicosenoylglycerophosphocholine (Delta 11) ,Sn1-Lpc (20:1) [extracellular] → 1-Eicosenoylglycerophosphocholine (Delta 11) ,Sn1-Lpc (20:1) [cytosol]
   Evidence: PMID 10856719

4092. Transport of 1-Dihomo-Linolenoylglycerophosphocholine (20:3, Delta 8, 11, 14), Lysopc A C20:3, EC 3.6.3.44, 3.6.3.1
   ATP [cytosol] + H2O [cytosol] + 1-Dihomo-Linolenoylglycerophosphocholine (20:3, Delta 8, 11, 14), Lysopc A C20:3 [cytosol] → ADP [cytosol] + H+ [cytosol] + Pi [cytosol] + 1-Dihomo-Linolenoylglycerophosphocholine (20:3, Delta 8, 11, 14), Lysopc A C20:3 [extracellular]
   Genes: ABCB4 or ATP8B1 or ATP8B2 or ABCA1 or ATP10A
   Evidence: PMID 9070263, 11355874, 25947375

4093. Transport of 1-Dihomo-Linolenoylglycerophosphocholine (20:3, Delta 8, 11, 14), Lysopc A C20:3, Vescicular, EC 3.6.3.44, 3.6.3.1
   1-Dihomo-Linolenoylglycerophosphocholine (20:3, Delta 8, 11, 14), Lysopc A C20:3 [extracellular] → 1-Dihomo-Linolenoylglycerophosphocholine (20:3, Delta 8, 11, 14), Lysopc A C20:3 [cytosol]
   Evidence: PMID 10856719

4094. Transport of 1-Eicosatetraenoylglycerophosphocholine (Delta 8, 11, 14, 17), Sn1-Lpc (20:4), EC 3.6.3.44, 3.6.3.1
   ATP [cytosol] + H2O [cytosol] + 1-Eicosatetraenoylglycerophosphocholine (Delta 8, 11, 14, 17), Sn1-Lpc (20:4) [cytosol] → ADP [cytosol] + H+ [cytosol] + Pi [cytosol] + 1-Eicosatetraenoylglycerophosphocholine (Delta 8, 11, 14, 17), Sn1-Lpc (20:4) [extracellular]
   Genes: ABCB4 or ATP8B1 or ATP8B2 or ABCA1 or ATP10A
   Evidence: PMID 9070263, 11355874, 25947375

4095. Transport of 1-Eicosatetraenoylglycerophosphocholine (Delta 8, 11, 14, 17), Sn1-Lpc (20:4), Vescicular, EC 3.6.3.44, 3.6.3.1
   1-Eicosatetraenoylglycerophosphocholine (Delta 8, 11, 14, 17), Sn1-Lpc (20:4) [extracellular] → 1-Eicosatetraenoylglycerophosphocholine (Delta 8, 11, 14, 17), Sn1-Lpc (20:4) [cytosol]
   Evidence: PMID 10856719

4096. Transport of 1-Eicosapentenoylglycerophosphocholine (Delta 5, 8, 11, 14, 17), Sn1-Lpc (20:5), EC 3.6.3.44, 3.6.3.1
   ATP [cytosol] + H2O [cytosol] + 1-Eicosapentenoylglycerophosphocholine (Delta 5, 8, 11, 14, 17), Sn1-Lpc (20:5) [cytosol] → ADP [cytosol] + H+ [cytosol] + Pi [cytosol] + 1-Eicosapentenoylglycerophosphocholine (Delta 5, 8, 11, 14, 17), Sn1-Lpc (20:5) [extracellular]
   Genes: ABCB4 or ATP8B1 or ATP8B2 or ABCA1 or ATP10A
   Evidence: PMID 9070263, 11355874, 25947375

4097. Transport of 1-Eicosapentenoylglycerophosphocholine (Delta 5, 8, 11, 14, 17), Sn1-Lpc (20:5), Vescicular, EC 3.6.3.44, 3.6.3.1
   1-Eicosapentenoylglycerophosphocholine (Delta 5, 8, 11, 14, 17), Sn1-Lpc (20:5) [extracellular] → 1-Eicosapentenoylglycerophosphocholine (Delta 5, 8, 11, 14, 17), Sn1-Lpc (20:5) [cytosol]
   Evidence: PMID 10856719

4098. Transport of 1-Docosatetraenoylglycerophosphocholine (Delta 7, 10, 13, 16), Sn1-Lpc (22:4), EC 3.6.3.44, 3.6.3.1
   ATP [cytosol] + H2O [cytosol] + 1-Docosatetraenoylglycerophosphocholine (Delta 7, 10, 13, 16), Sn1-Lpc (22:4) [cytosol] → ADP [cytosol] + H+ [cytosol] + Pi [cytosol] + 1-Docosatetraenoylglycerophosphocholine (Delta 7, 10, 13, 16), Sn1-Lpc (22:4) [extracellular]
   Genes: ABCB4 or ATP8B1 or ATP8B2 or ABCA1 or ATP10A
   Evidence: PMID 9070263, 11355874, 25947375

4099. Transport of 1-Docosatetraenoylglycerophosphocholine (Delta 7, 10, 13, 16), Sn1-Lpc (22:4), Vescicular, EC 3.6.3.44, 3.6.3.1
   1-Docosatetraenoylglycerophosphocholine (Delta 7, 10, 13, 16), Sn1-Lpc (22:4) [extracellular] → 1-Docosatetraenoylglycerophosphocholine (Delta 7, 10, 13, 16), Sn1-Lpc (22:4) [cytosol]
   Evidence: PMID 10856719

4100. Transport of 1-Docosapentenoylglycerophosphocholine (Delta 7, 10, 13, 16, 19), Sn1-Lpc (22:5)-W3, EC 3.6.3.44, 3.6.3.1
   ATP [cytosol] + H2O [cytosol] + 1-Docosapentenoylglycerophosphocholine (Delta 7, 10, 13, 16, 19), Sn1-Lpc (22:5)-W3 [cytosol] → ADP [cytosol] + H+ [cytosol] + Pi [cytosol] + 1-Docosapentenoylglycerophosphocholine (Delta 7, 10, 13, 16, 19), Sn1-Lpc (22:5)-W3 [extracellular]
   Genes: ABCB4 or ATP8B1 or ATP8B2 or ABCA1 or ATP10A
   Evidence: PMID 9070263, 11355874, 25947375

4101. Transport of 1-Docosapentenoylglycerophosphocholine (Delta 7, 10, 13, 16, 19), Sn1-Lpc (22:5)-W3, Vescicular, EC 3.6.3.44, 3.6.3.1
   1-Docosapentenoylglycerophosphocholine (Delta 7, 10, 13, 16, 19), Sn1-Lpc (22:5)-W3 [extracellular] → 1-Docosapentenoylglycerophosphocholine (Delta 7, 10, 13, 16, 19), Sn1-Lpc (22:5)-W3 [cytosol]
   Evidence: PMID 10856719

4102. Transport of 1-Docosapentenoylglycerophosphocholine (Delta 4, 7, 10, 13, 16), Sn1-Lpc (22:5)-W6, EC 3.6.3.44, 3.6.3.1
   ATP [cytosol] + H2O [cytosol] + 1-Docosapentenoylglycerophosphocholine (Delta 4, 7, 10, 13, 16), Sn1-Lpc (22:5)-W6 [cytosol] → ADP [cytosol] + H+ [cytosol] + Pi [cytosol] + 1-Docosapentenoylglycerophosphocholine (Delta 4, 7, 10, 13, 16), Sn1-Lpc (22:5)-W6 [extracellular]
   Genes: ABCB4 or ATP8B1 or ATP8B2 or ABCA1 or ATP10A
   Evidence: PMID 9070263, 11355874, 25947375

4103. Transport of 1-Docosapentenoylglycerophosphocholine (Delta 4, 7, 10, 13, 16), Sn1-Lpc (22:5)-W6, Vescicular, EC 3.6.3.44, 3.6.3.1
   1-Docosapentenoylglycerophosphocholine (Delta 4, 7, 10, 13, 16), Sn1-Lpc (22:5)-W6 [extracellular] → 1-Docosapentenoylglycerophosphocholine (Delta 4, 7, 10, 13, 16), Sn1-Lpc (22:5)-W6 [cytosol]
   Evidence: PMID 10856719

4104. Transport of 1-Lignocericylglycerophosphocholine (24:0), Lysopc A C24, EC 3.6.3.44, 3.6.3.1
   ATP [cytosol] + H2O [cytosol] + 1-Lignocericylglycerophosphocholine (24:0), Lysopc A C24 [cytosol] → ADP [cytosol] + H+ [cytosol] + Pi [cytosol] + 1-Lignocericylglycerophosphocholine (24:0), Lysopc A C24 [extracellular]
   Genes: ABCB4 or ATP8B1 or ATP8B2 or ABCA1 or ATP10A
   Evidence: PMID 9070263, 11355874, 25947375

4105. Transport of 1-Lignocericylglycerophosphocholine (24:0), Lysopc A C24, Vescicular, EC 3.6.3.44, 3.6.3.1
   1-Lignocericylglycerophosphocholine (24:0), Lysopc A C24 [extracellular] → 1-Lignocericylglycerophosphocholine (24:0), Lysopc A C24 [cytosol]
   Evidence: PMID 10856719

4106. Transport of 1-Oleoylglycerophosphocholine (Delta 9), EC 3.6.3.44, 3.6.3.1
   ATP [cytosol] + H2O [cytosol] + 1-Oleoylglycerophosphocholine (Delta 9) [cytosol] → ADP [cytosol] + H+ [cytosol] + Pi [cytosol] + 1-Oleoylglycerophosphocholine (Delta 9) [extracellular]
   Genes: ABCB4 or ATP8B1 or ATP8B2 or ABCA1 or ATP10A
   Evidence: PMID 9070263, 11355874, 25947375

4107. Transport of 1-Oleoylglycerophosphocholine (Delta 9), Vescicular, EC 3.6.3.44, 3.6.3.1
   1-Oleoylglycerophosphocholine (Delta 9) [extracellular] → 1-Oleoylglycerophosphocholine (Delta 9) [cytosol]
   Evidence: PMID 10856719

4108. Transport of 1-Palmitoleoylglycerophosphocholine (Delta 9), EC 3.6.3.44, 3.6.3.1
   ATP [cytosol] + H2O [cytosol] + 1-Palmitoleoylglycerophosphocholine (Delta 9) [cytosol] → ADP [cytosol] + H+ [cytosol] + Pi [cytosol] + 1-Palmitoleoylglycerophosphocholine (Delta 9) [extracellular]
   Genes: ABCB4 or ATP8B1 or ATP8B2 or ABCA1 or ATP10A
   Evidence: PMID 9070263, 11355874, 25947375

4109. Transport of 1-Palmitoleoylglycerophosphocholine (Delta 9), Vescicular, EC 3.6.3.44, 3.6.3.1
   1-Palmitoleoylglycerophosphocholine (Delta 9) [extracellular] → 1-Palmitoleoylglycerophosphocholine (Delta 9) [cytosol]
   Evidence: PMID 10856719

4110. Transport of 1-Stearoylglycerophosphocholine, EC 3.6.3.44, 3.6.3.1
   ATP [cytosol] + H2O [cytosol] + 1-Stearoylglycerophosphocholine [cytosol] → ADP [cytosol] + H+ [cytosol] + Pi [cytosol] + 1-Stearoylglycerophosphocholine [extracellular]
   Genes: ABCB4 or ATP8B1 or ATP8B2 or ABCA1 or ATP10A
   Evidence: PMID 9070263, 11355874, 25947375

4111. Transport of 1-Stearoylglycerophosphocholine, Vescicular, EC 3.6.3.44, 3.6.3.1
   1-Stearoylglycerophosphocholine [extracellular] → 1-Stearoylglycerophosphocholine [cytosol]
   Evidence: PMID 10856719

4112. Transport of 1-Didecanoylglycerophosphoethanolamine (C12:0 Pe), EC 3.6.3.1
   ATP [cytosol] + H2O [cytosol] + 1-Didecanoylglycerophosphoethanolamine (C12:0 Pe) [cytosol] → ADP [cytosol] + H+ [cytosol] + Pi [cytosol] + 1-Didecanoylglycerophosphoethanolamine (C12:0 Pe) [extracellular]
   Genes: ATP11A or ATP11C
   Evidence: PMID 25947375

4113. Transport of 1-Didecanoylglycerophosphoethanolamine (C12:0 Pe), Vescicular, EC 3.6.3.44, 3.6.3.1
   1-Didecanoylglycerophosphoethanolamine (C12:0 Pe) [extracellular] → 1-Didecanoylglycerophosphoethanolamine (C12:0 Pe) [cytosol]
   Evidence: PMID 10856719

4114. Transport of 1-Tridecanoylglycerophosphoethanolamine (C13:0 Pe), EC 3.6.3.1
   ATP [cytosol] + H2O [cytosol] + 1-Tridecanoylglycerophosphoethanolamine (C13:0 Pe) [cytosol] → ADP [cytosol] + H+ [cytosol] + Pi [cytosol] + 1-Tridecanoylglycerophosphoethanolamine (C13:0 Pe) [extracellular]
   Genes: ATP11A or ATP11C
   Evidence: PMID 25947375

4115. Transport of 1-Tridecanoylglycerophosphoethanolamine (C13:0 Pe), Vescicular, EC 3.6.3.44, 3.6.3.1
   1-Tridecanoylglycerophosphoethanolamine (C13:0 Pe) [extracellular] → 1-Tridecanoylglycerophosphoethanolamine (C13:0 Pe) [cytosol]
   Evidence: PMID 10856719

4116. Transport of 1-Myristoylglycerophosphoethanolamine (C14:0 Pe), EC 3.6.3.1
   ATP [cytosol] + H2O [cytosol] + 1-Myristoylglycerophosphoethanolamine (C14:0 Pe) [cytosol] → ADP [cytosol] + H+ [cytosol] + Pi [cytosol] + 1-Myristoylglycerophosphoethanolamine (C14:0 Pe) [extracellular]
   Genes: ATP11A or ATP11C
   Evidence: PMID 25947375

4117. Transport of 1-Myristoylglycerophosphoethanolamine (C14:0 Pe), Vescicular, EC 3.6.3.44, 3.6.3.1
   1-Myristoylglycerophosphoethanolamine (C14:0 Pe) [extracellular] → 1-Myristoylglycerophosphoethanolamine (C14:0 Pe) [cytosol]
   Evidence: PMID 10856719

4118. Transport of 1-Pentadecanoylglycerophosphoethanolamine (C15:0 Pe), EC 3.6.3.1
   ATP [cytosol] + H2O [cytosol] + 1-Pentadecanoylglycerophosphoethanolamine (C15:0 Pe) [cytosol] → ADP [cytosol] + H+ [cytosol] + Pi [cytosol] + 1-Pentadecanoylglycerophosphoethanolamine (C15:0 Pe) [extracellular]
   Genes: ATP11A or ATP11C
   Evidence: PMID 25947375

4119. Transport of 1-Pentadecanoylglycerophosphoethanolamine (C15:0 Pe), Vescicular, EC 3.6.3.44, 3.6.3.1
   1-Pentadecanoylglycerophosphoethanolamine (C15:0 Pe) [extracellular] → 1-Pentadecanoylglycerophosphoethanolamine (C15:0 Pe) [cytosol]
   Evidence: PMID 10856719

4120. Transport of 1-Hexadecenoylglycerophosphoethanolamine (C16:1 Pe, Delta 9), EC 3.6.3.1
   ATP [cytosol] + H2O [cytosol] + 1-Hexadecenoylglycerophosphoethanolamine (C16:1 Pe, Delta 9) [cytosol] → ADP [cytosol] + H+ [cytosol] + Pi [cytosol] + 1-Hexadecenoylglycerophosphoethanolamine (C16:1 Pe, Delta 9) [extracellular]
   Genes: ATP11A or ATP11C
   Evidence: PMID 25947375

4121. Transport of 1-Hexadecenoylglycerophosphoethanolamine (C16:1 Pe, Delta 9), Vescicular, EC 3.6.3.44, 3.6.3.1
   1-Hexadecenoylglycerophosphoethanolamine (C16:1 Pe, Delta 9) [extracellular] → 1-Hexadecenoylglycerophosphoethanolamine (C16:1 Pe, Delta 9) [cytosol]
   Evidence: PMID 10856719

4122. Transport of 1-Heptadecanoylglycerophosphoethanolamine (C17:0 Pe), EC 3.6.3.1
   ATP [cytosol] + H2O [cytosol] + 1-Heptadecanoylglycerophosphoethanolamine (C17:0 Pe) [cytosol] → ADP [cytosol] + H+ [cytosol] + Pi [cytosol] + 1-Heptadecanoylglycerophosphoethanolamine (C17:0 Pe) [extracellular]
   Genes: ATP11A or ATP11C
   Evidence: PMID 25947375

4123. Transport of 1-Heptadecanoylglycerophosphoethanolamine (C17:0 Pe), Vescicular, EC 3.6.3.44, 3.6.3.1
   1-Heptadecanoylglycerophosphoethanolamine (C17:0 Pe) [extracellular] → 1-Heptadecanoylglycerophosphoethanolamine (C17:0 Pe) [cytosol]
   Evidence: PMID 10856719

4124. 1-Eicosatrienoylglycerophosphoethanolamine (Delta 11, 14, 17), Lpe (20:3), EC 3.6.3.1
   ATP [cytosol] + H2O [cytosol] + 1-Eicosatrienoylglycerophosphoethanolamine (Delta 11, 14, 17), Lpe (20:3) [cytosol] → ADP [cytosol] + H+ [cytosol] + Pi [cytosol] + 1-Eicosatrienoylglycerophosphoethanolamine (Delta 11, 14, 17), Lpe (20:3) [extracellular]
   Genes: ATP11A or ATP11C
   Evidence: PMID 25947375

4125. 1-Eicosatrienoylglycerophosphoethanolamine (Delta 11, 14, 17), Lpe (20:3), Vescicular, EC 3.6.3.44, 3.6.3.1
   1-Eicosatrienoylglycerophosphoethanolamine (Delta 11, 14, 17), Lpe (20:3) [extracellular] → 1-Eicosatrienoylglycerophosphoethanolamine (Delta 11, 14, 17), Lpe (20:3) [cytosol]
   Evidence: PMID 10856719

4126. Transport of 1-Docosahexenoylglyceroethanolamine (Delta 4, 7, 10, 13, 16, 19), Lpe (22:6), EC 3.6.3.1
   ATP [cytosol] + H2O [cytosol] + 1-Docosahexenoylglyceroethanolamine (Delta 4, 7, 10, 13, 16, 19), Lpe (22:6) [cytosol] → ADP [cytosol] + H+ [cytosol] + Pi [cytosol] + 1-Docosahexenoylglyceroethanolamine (Delta 4, 7, 10, 13, 16, 19), Lpe (22:6) [extracellular]
   Genes: ATP11A or ATP11C
   Evidence: PMID 25947375

4127. Transport of 1-Docosahexenoylglyceroethanolamine (Delta 4, 7, 10, 13, 16, 19), Lpe (22:6), Vescicular, EC 3.6.3.44, 3.6.3.1
   1-Docosahexenoylglyceroethanolamine (Delta 4, 7, 10, 13, 16, 19), Lpe (22:6) [extracellular] → 1-Docosahexenoylglyceroethanolamine (Delta 4, 7, 10, 13, 16, 19), Lpe (22:6) [cytosol]
   Evidence: PMID 10856719

4128. Transport of 2-Linoleoylglycerophosphoethanolamine, EC 3.6.3.1
   ATP [cytosol] + H2O [cytosol] + 2-Linoleoylglycerophosphoethanolamine [cytosol] → ADP [cytosol] + H+ [cytosol] + Pi [cytosol] + 2-Linoleoylglycerophosphoethanolamine [extracellular]
   Genes: ATP11A or ATP11C
   Evidence: PMID 25947375

4129. Transport of 2-Linoleoylglycerophosphoethanolamine, Vescicular, EC 3.6.3.44, 3.6.3.1
   2-Linoleoylglycerophosphoethanolamine [extracellular] → 2-Linoleoylglycerophosphoethanolamine [cytosol]
   Evidence: PMID 10856719

4130. Transport of 1-Arachidonoyl-Sn-Glycero-3-Phosphoethanolamine, EC 3.6.3.1
   ATP [cytosol] + H2O [cytosol] + 1-Arachidonoyl-Sn-Glycero-3-Phosphoethanolamine [cytosol] → ADP [cytosol] + H+ [cytosol] + Pi [cytosol] + 1-Arachidonoyl-Sn-Glycero-3-Phosphoethanolamine [extracellular]
   Genes: ATP11A or ATP11C
   Evidence: PMID 25947375

4131. Transport of 1-Arachidonoyl-Sn-Glycero-3-Phosphoethanolamine, Vescicular, EC 3.6.3.44, 3.6.3.1
   1-Arachidonoyl-Sn-Glycero-3-Phosphoethanolamine [extracellular] → 1-Arachidonoyl-Sn-Glycero-3-Phosphoethanolamine [cytosol]
   Evidence: PMID 10856719

4132. Transport of 1-Dihomo-Linolenoylglycerophosphoethanolamine (20:3, Delta 8, 11, 14), EC 3.6.3.1
   ATP [cytosol] + H2O [cytosol] + 1-Dihomo-Linolenoylglycerophosphoethanolamine (20:3, Delta 8, 11, 14) [cytosol] → ADP [cytosol] + H+ [cytosol] + Pi [cytosol] + 1-Dihomo-Linolenoylglycerophosphoethanolamine (20:3, Delta 8, 11, 14) [extracellular]
   Genes: ATP11A or ATP11C
   Evidence: PMID 25947375

4133. Transport of 1-Dihomo-Linolenoylglycerophosphoethanolamine (20:3, Delta 8, 11, 14), Vescicular, EC 3.6.3.44, 3.6.3.1
   1-Dihomo-Linolenoylglycerophosphoethanolamine (20:3, Delta 8, 11, 14) [extracellular] → 1-Dihomo-Linolenoylglycerophosphoethanolamine (20:3, Delta 8, 11, 14) [cytosol]
   Evidence: PMID 10856719

4134. Transport of 1-Linoleoylglycerophosphoethanolamine (Delta 9, 12), EC 3.6.3.1
   ATP [cytosol] + H2O [cytosol] + 1-Linoleoylglycerophosphoethanolamine (Delta 9,12) [cytosol] → ADP [cytosol] + H+ [cytosol] + Pi [cytosol] + 1-Linoleoylglycerophosphoethanolamine (Delta 9,12) [extracellular]
   Genes: ATP11A or ATP11C
   Evidence: PMID 25947375

4135. Transport of 1-Linoleoylglycerophosphoethanolamine (Delta 9, 12), Vescicular, EC 3.6.3.44, 3.6.3.1
   1-Linoleoylglycerophosphoethanolamine (Delta 9,12) [extracellular] → 1-Linoleoylglycerophosphoethanolamine (Delta 9,12) [cytosol]
   Evidence: PMID 10856719

4136. Transport of 1-Palmitoylglycerophosphoethanolamine, EC 3.6.3.1
   ATP [cytosol] + H2O [cytosol] + 1-Palmitoylglycerophosphoethanolamine [cytosol] → ADP [cytosol] + H+ [cytosol] + Pi [cytosol] + 1-Palmitoylglycerophosphoethanolamine [extracellular]
   Genes: ATP11A or ATP11C
   Evidence: PMID 25947375

4137. Transport of 1-Palmitoylglycerophosphoethanolamine, Vescicular, EC 3.6.3.1
   1-Palmitoylglycerophosphoethanolamine [extracellular] → 1-Palmitoylglycerophosphoethanolamine [cytosol]
   Evidence: PMID 10856719

4138. Transport of 1-Oleoylglycerophosphoethanolamine (Delta 9), EC 3.6.3.1
   ATP [cytosol] + H2O [cytosol] + 1-Oleoylglycerophosphoethanolamine (Delta 9) [cytosol] → ADP [cytosol] + H+ [cytosol] + Pi [cytosol] + 1-Oleoylglycerophosphoethanolamine (Delta 9) [extracellular]
   Genes: ATP11A or ATP11C
   Evidence: PMID 25947375

4139. Transport of 1-Oleoylglycerophosphoethanolamine (Delta 9), Vescicular, EC 3.6.3.1
   1-Oleoylglycerophosphoethanolamine (Delta 9) [extracellular] → 1-Oleoylglycerophosphoethanolamine (Delta 9) [cytosol]
   Evidence: PMID 10856719

4140. Transport of 1-Palmitoylglycerophosphocholine, EC 3.6.3.44, 3.6.3.1
   ATP [cytosol] + H2O [cytosol] + 1-Palmitoylglycerophosphocholine [cytosol] → ADP [cytosol] + H+ [cytosol] + Pi [cytosol] + 1-Palmitoylglycerophosphocholine [extracellular]
   Genes: ABCB4 or ATP8B1 or ATP8B2 or ABCA1 or ATP10A
   Evidence: PMID 9070263, 11355874, 25947375

4141. Transport of 1-Palmitoylglycerophosphocholine, Vescicular, EC 3.6.3.44, 3.6.3.1
   1-Palmitoylglycerophosphocholine [extracellular] → 1-Palmitoylglycerophosphocholine [cytosol]
   Evidence: PMID 10856719

4142. Transport of 1-Stearoylglycerophosphoethanolamine, EC 3.6.3.1
   ATP [cytosol] + H2O [cytosol] + 1-Stearoylglycerophosphoethanolamine [cytosol] → ADP [cytosol] + H+ [cytosol] + Pi [cytosol] + 1-Stearoylglycerophosphoethanolamine [extracellular]
   Genes: ATP11A or ATP11C
   Evidence: PMID 25947375

4143. Transport of 1-Stearoylglycerophosphoethanolamine, Vescicular, EC 3.6.3.1
   1-Stearoylglycerophosphoethanolamine [extracellular] → 1-Stearoylglycerophosphoethanolamine [cytosol]
   Evidence: PMID 10856719

4144. Facilitated Diffusion via Aquaporin into Extracellular Space, EC 3.6.3.44
   methylamine [cytosol] ⇌ methylamine [extracellular]
   Genes: AQP8
   Evidence: PMID 15948717

4145. Transport via Proton Antiport (Ammonium Transporter Rh Type C Or Type B) into Extracellular Space
   H+ [cytosol] + methylamine [extracellular] ⇌ H+ [extracellular] + methylamine [cytosol]
   Genes: RHBG or RHCG

4146. Uptake via Octn2 Transporter into Extracellular Space
   Na+ [extracellular] + hexadecenoylcarnitine(9) [extracellular] → hexadecenoylcarnitine(9) [cytosol] + Na+ [cytosol]
   Genes: SLC1A5 or SLC22A5
   Evidence: PMID 9685390, 11306651

4147. Passive Diffusion into Extracellular Space
   hexadecenoylcarnitine(9) [cytosol] ⇌ hexadecenoylcarnitine(9) [extracellular]
   Evidence: PMID 26037250

4148. Transport As Vitamin D
   calcitriol [extracellular] → calcitriol [cytosol]
   Genes: NPC1L1 or SCARB1 or CD36

4149. Assumed Passive Diffusion into Extracellular Space
   calcitriol [cytosol] → calcitriol [extracellular]

4150. MAR10082
   ATP [cytosol] + H2O [cytosol] + omega-muricholic acid [cytosol] → ADP [cytosol] + H+ [cytosol] + Pi [cytosol] + omega-muricholic acid [extracellular]
   Genes: ABCB11 or ABCC3
   Evidence: PMID 17404808, 19498215

4151. MAR10118
   2 Na+ [extracellular] + omega-muricholic acid [extracellular] → 2 Na+ [cytosol] + omega-muricholic acid [cytosol]
   Genes: SLC10A1
   Evidence: PMID 17404808, 19498215

4152. MAR10103
   ATP [cytosol] + H2O [cytosol] + hyocholic acid [cytosol] → ADP [cytosol] + H+ [cytosol] + Pi [cytosol] + hyocholic acid [extracellular]
   Genes: ABCB11 or ABCC3
   Evidence: PMID 17404808, 19498215

4153. MAR10119
   2 Na+ [extracellular] + hyocholic acid [extracellular] → 2 Na+ [cytosol] + hyocholic acid [cytosol]
   Genes: SLC10A1
   Evidence: PMID 17404808, 19498215

4154. MAR10110
   ATP [cytosol] + H2O [cytosol] + dehydrocholic acid [cytosol] → ADP [cytosol] + H+ [cytosol] + Pi [cytosol] + dehydrocholic acid [extracellular]
   Genes: ABCB11 or ABCC3
   Evidence: PMID 17404808, 19498215

4155. MAR10120
   2 Na+ [extracellular] + dehydrocholic acid [extracellular] → 2 Na+ [cytosol] + dehydrocholic acid [cytosol]
   Genes: SLC10A1
   Evidence: PMID 17404808, 19498215

4156. MAR10125
   ATP [cytosol] + H2O [cytosol] + tauro-hyodeoxycholic acid [cytosol] → ADP [cytosol] + H+ [cytosol] + Pi [cytosol] + tauro-hyodeoxycholic acid [extracellular]
   Genes: ABCB11 or ABCC3
   Evidence: PMID 17404808, 19498215

4157. MAR10127
   2 Na+ [extracellular] + tauro-hyodeoxycholic acid [extracellular] → 2 Na+ [cytosol] + tauro-hyodeoxycholic acid [cytosol]
   Genes: SLC10A1
   Evidence: PMID 17404808, 19498215